Cardiolipin Biosynthesis CL(18:1(9Z)/20:3(11Z,14Z,17Z)/18:2(9Z,12Z)/18:1(9Z)) (SMP0654221)

Organism: Rattus norvegicus
Category: Metabolite Pathway / Metabolic
Propagated by homology from SMP0215413

Description:
Cardiolipin (CL) is an important component of the inner mitochondrial membrane where it constitutes about 20% of the total lipid composition. It is essential for the optimal function of numerous enzymes that are involved in mitochondrial energy metabolism (Wikipedia). Cardiolipin biosynthesis occurs mainly in the mitochondria, but there also exists an alternative synthesis route for CDP-diacylglycerol that takes place in the endoplasmic reticulum. This second route may supplement this pathway. All membrane-localized enzymes are coloured dark green in the image. First, dihydroxyacetone phosphate (or glycerone phosphate) from glycolysis is used by the cytosolic enzyme glycerol-3-phosphate dehydrogenase [NAD(+)] to synthesize sn-glycerol 3-phosphate. Second, the mitochondrial outer membrane enzyme glycerol-3-phosphate acyltransferase esterifies an acyl-group to the sn-1 position of sn-glycerol 3-phosphate to form 1-acyl-sn-glycerol 3-phosphate (lysophosphatidic acid or LPA). Third, the enzyme 1-acyl-sn-glycerol-3-phosphate acyltransferase converts LPA into phosphatidic acid (PA or 1,2-diacyl-sn-glycerol 3-phosphate) by esterifying an acyl-group to the sn-2 position of the glycerol backbone. PA is then transferred to the inner mitochondrial membrane to continue cardiolipin synthesis. Fourth, magnesium-dependent phosphatidate cytidylyltransferase catalyzes the conversion of PA into CDP-diacylglycerol. Fifth, CDP-diacylglycerol--glycerol-3-phosphate 3-phosphatidyltransferase synthesizes phosphatidylglycerophosphate (PGP). Sixth, phosphatidylglycerophosphatase and protein-tyrosine phosphatase dephosphorylates PGP to form phosphatidylglycerol (PG). Last, cardiolipin synthase catalyzes the synthesis of cardiolipin by transferring a phosphatidyl group from a second CDP-diacylglycerol to PG. It requires a divalent metal cation cofactor.

References:
PMID 15057822, PMID 22673903, PMID 15489334, PMID 15632090